Metabolic pathways - Staphylococcus epidermidis PM221 (part 5 of 6)
KEGG pathway sepp01100
Organism: Staphylococcus epidermidis PM221 (Prokaryotes > Bacteria > Bacilli > Staphylococcus)
Genes are placed on KEGG's reference pathway by orthology. The organism may not use every step.

[Further reactions]
- Guanosine 3'-diphosphate 5'-triphosphate <=> Guanosine 3',5'-bis(diphosphate). Guanosine 3'-diphosphate 5'-triphosphate + H2O <=> Guanosine 3',5'-bis(diphosphate) + Orthophosphate (R03409, EC 3.6.1.11, 3.6.1.40). Catalysed by exopolyphosphatase / guanosine-5'-triphosphate,3'-diphosphate pyrophosphatase: SEB_02040.
- Guanosine 3',5'-bis(diphosphate) <=> GDP. Guanosine 3',5'-bis(diphosphate) + H2O <=> GDP + Diphosphate (R00336, EC 3.1.7.2). Catalysed by GTP diphosphokinase / guanosine-3',5'-bis(diphosphate) 3'-diphosphatase: SEB_01337.
- GDP <=> GTP. GTP + Pyruvate <=> GDP + Phosphoenolpyruvate (R00430, EC 2.7.1.40). Catalysed by pyruvate kinase: SEB_01397.
- Guanine <=> GMP. GMP + Diphosphate <=> Guanine + 5-Phospho-alpha-D-ribose 1-diphosphate (R01229, EC 2.4.2.22, 2.4.2.8). Catalysed by hypoxanthine phosphoribosyltransferase: SEB_02268; xanthine phosphoribosyltransferase: SEB_02349.
- Xanthine <=> Xanthosine 5'-phosphate. Xanthosine 5'-phosphate + Diphosphate <=> Xanthine + 5-Phospho-alpha-D-ribose 1-diphosphate (R02142, EC 2.4.2.22, 2.4.2.8). Catalysed by hypoxanthine phosphoribosyltransferase: SEB_02268; xanthine phosphoribosyltransferase: SEB_02349.
- Xanthosine <=> Xanthine. Xanthosine + Orthophosphate <=> Xanthine + alpha-D-Ribose 1-phosphate (R02297, EC 2.4.2.1). Catalysed by purine-nucleoside phosphorylase: SEB_01748.
- dGTP <=> dGMP. dGTP + H2O <=> dGMP + Diphosphate (R01855, EC 3.6.1.-). Catalysed by XTP/dITP diphosphohydrolase: SEB_00822.
- Deoxyguanosine <=> dGMP. ATP + Deoxyguanosine <=> ADP + dGMP (R01967, EC 2.7.1.113). Catalysed by deoxyguanosine kinase: SEB_00249.
- Deoxyguanosine <=> Guanine. Deoxyguanosine + Orthophosphate <=> Guanine + 2-Deoxy-D-ribose 1-phosphate (R01969, EC 2.4.2.1). Catalysed by purine-nucleoside phosphorylase: SEB_01748.
- GTP <=> dGTP. GTP + Formate <=> dGTP + CO2 + H2O (R11633, EC 1.1.98.6). Catalysed by ribonucleoside-triphosphate reductase (formate): SEB_02174.
- Dihydrofolate <=> Folate. Dihydrofolate + NAD+ <=> Folate + NADH + H+ (R02235, EC 1.5.1.3). Catalysed by dihydrofolate reductase: SEB_01144.
- Folate <=> Tetrahydrofolate. Tetrahydrofolate + 2 NAD+ <=> Folate + 2 NADH + 2 H+ (R00937, EC 1.5.1.3). Catalysed by dihydrofolate reductase: SEB_01144.
- Folinic acid <=> 5,10-Methenyltetrahydrofolate. ATP + Folinic acid + H+ <=> ADP + Orthophosphate + 5,10-Methenyltetrahydrofolate (R02301, EC 6.3.3.2). Catalysed by 5-formyltetrahydrofolate cyclo-ligase: SEB_01256.
- Tetrahydrofolate <=> 10-Formyltetrahydrofolate. L-Methionyl-tRNA + 10-Formyltetrahydrofolate <=> Tetrahydrofolate + N-Formylmethionyl-tRNA (R03940, EC 2.1.2.9). Catalysed by methionyl-tRNA formyltransferase: SEB_00871.
- Tetrahydrofolate <=> 5,10-Methenyltetrahydrofolate. 5'-Phosphoribosylglycinamide + 5,10-Methenyltetrahydrofolate + H2O <=> 5'-Phosphoribosyl-N-formylglycinamide + Tetrahydrofolate (R04326, EC 2.1.2.2). Catalysed by phosphoribosylglycinamide formyltransferase 1: SEB_00746.
- Folate <=> Tetrahydrofolate. Tetrahydrofolate + 2 NADP+ <=> Folate + 2 NADPH + 2 H+ (R00940, EC 1.5.1.3). Catalysed by dihydrofolate reductase: SEB_01144.
- Dihydrofolate <=> Folate. Dihydrofolate + NADP+ <=> Folate + NADPH + H+ (R02236, EC 1.5.1.3). Catalysed by dihydrofolate reductase: SEB_01144.
- Adenosine <=> Adenine. Adenosine + Orthophosphate <=> Adenine + alpha-D-Ribose 1-phosphate (R01561, EC 2.4.2.1). Catalysed by purine-nucleoside phosphorylase: SEB_01748; purine-nucleoside/S-methyl-5'-thioadenosine phosphorylase / adenosine deaminase: SEB_00841.
- AMP <=> Adenine. AMP + Diphosphate <=> Adenine + 5-Phospho-alpha-D-ribose 1-diphosphate (R00190, EC 2.4.2.7). Catalysed by adenine phosphoribosyltransferase: SEB_01338.
- dATP <=> dADP. dATP + Pyruvate <=> dADP + Phosphoenolpyruvate (R01138, EC 2.7.1.40). Catalysed by pyruvate kinase: SEB_01397.
- dADP <=> dAMP. ATP + dAMP <=> ADP + dADP (R01547, EC 2.7.4.3). Catalysed by adenylate kinase: SEB_01814.
- Deoxyadenosine <=> Adenine. Deoxyadenosine + Orthophosphate <=> Adenine + 2-Deoxy-D-ribose 1-phosphate (R02557, EC 2.4.2.1). Catalysed by purine-nucleoside phosphorylase: SEB_01748.
- dAMP <=> Deoxyadenosine. ATP + Deoxyadenosine <=> ADP + dAMP (R02089, EC 2.7.1.76). Catalysed by deoxyadenosine/deoxycytidine kinase: SEB_00248.
- ATP <=> dATP. ATP + Formate <=> dATP + CO2 + H2O (R11634, EC 1.1.98.6). Catalysed by ribonucleoside-triphosphate reductase (formate): SEB_02174.
- L-Methionine <=> L-Methionine S-oxide. L-Methionine + Thioredoxin disulfide + H2O <=> L-Methionine S-oxide + Thioredoxin (R02025, EC 1.8.4.14). Catalysed by L-methionine (R)-S-oxide reductase: GAF (SEB_01418).
- 1-(5'-Phosphoribosyl)-5-amino-4-imidazolecarboxamide <=> 5-Amino-4-imidazolecarboxyamide. 1-(5'-Phosphoribosyl)-5-amino-4-imidazolecarboxamide + Diphosphate <=> 5-Amino-4-imidazolecarboxyamide + 5-Phospho-alpha-D-ribose 1-diphosphate (R04378, EC 2.4.2.7). Catalysed by adenine phosphoribosyltransferase: SEB_01338.
- Hypoxanthine <=> Deoxyinosine. Deoxyinosine + Orthophosphate <=> Hypoxanthine + 2-Deoxy-D-ribose 1-phosphate (R02748, EC 2.4.2.1). Catalysed by purine-nucleoside phosphorylase: SEB_01748.
- IMP <=> Hypoxanthine. IMP + Diphosphate <=> Hypoxanthine + 5-Phospho-alpha-D-ribose 1-diphosphate (R01132, EC 2.4.2.8). Catalysed by hypoxanthine phosphoribosyltransferase: SEB_02268.
- IMP <=> GMP. IMP + Ammonia + NADP+ <=> GMP + NADPH + H+ (R01134, EC 1.7.1.7). Catalysed by GMP reductase: SEB_01043.
- Dimethylallyl diphosphate <=> tRNA containing 6-isopentenyladenosine. Dimethylallyl diphosphate + tRNA adenine <=> Diphosphate + tRNA containing 6-isopentenyladenosine (R01122, EC 2.5.1.75). Catalysed by tRNA dimethylallyltransferase: SEB_00959.
- 3-Methyl-2-oxobutanoic acid <=> [Dihydrolipoyllysine-residue (2-methylpropanoyl)transferase] S-(2-methylpropanoyl)dihydrolipoyllysine. 3-Methyl-2-oxobutanoic acid + Enzyme N6-(lipoyl)lysine <=> [Dihydrolipoyllysine-residue (2-methylpropanoyl)transferase] S-(2-methylpropanoyl)dihydrolipoyllysine + CO2 (R01701, EC 1.2.4.4). Catalysed by 2-oxoisovalerate dehydrogenase E1 component subunit alpha: SEB_01218; 2-oxoisovalerate dehydrogenase E1 component subunit beta: SEB_01217.
- 2-Oxobutanoate <=> Propanoyl-CoA. 2-Oxobutanoate + CoA <=> Propanoyl-CoA + Formate (R06987, EC 2.3.1.54). Catalysed by formate C-acetyltransferase: SEB_00140.
- 2-Oxobutanoate <=> 2-(alpha-Hydroxypropyl)thiamine diphosphate. 2-Oxobutanoate + Thiamin diphosphate <=> 2-(alpha-Hydroxypropyl)thiamine diphosphate + CO2 (R10996, EC 1.2.4.4). Catalysed by 2-oxoisovalerate dehydrogenase E1 component subunit alpha: SEB_01218; 2-oxoisovalerate dehydrogenase E1 component subunit beta: SEB_01217.
- 2-(alpha-Hydroxypropyl)thiamine diphosphate <=> Enzyme N6-(S-propyldihydrolipoyl)lysine. 2-(alpha-Hydroxypropyl)thiamine diphosphate + Enzyme N6-(lipoyl)lysine <=> Enzyme N6-(S-propyldihydrolipoyl)lysine + Thiamin diphosphate (R10997, EC 1.2.4.4). Catalysed by 2-oxoisovalerate dehydrogenase E1 component subunit alpha: SEB_01218; 2-oxoisovalerate dehydrogenase E1 component subunit beta: SEB_01217.
- (S)-3-Methyl-2-oxopentanoic acid <=> [Dihydrolipoyllysine-residue (2-methylpropanoyl)transferase] S-(2-methylbutanoyl)dihydrolipoyllysine. (S)-3-Methyl-2-oxopentanoic acid + Enzyme N6-(lipoyl)lysine <=> [Dihydrolipoyllysine-residue (2-methylpropanoyl)transferase] S-(2-methylbutanoyl)dihydrolipoyllysine + CO2 (R04225, EC 1.2.4.4). Catalysed by 2-oxoisovalerate dehydrogenase E1 component subunit alpha: SEB_01218; 2-oxoisovalerate dehydrogenase E1 component subunit beta: SEB_01217.
- (S)-2-Methylbutanoyl-CoA <=> [Dihydrolipoyllysine-residue (2-methylpropanoyl)transferase] S-(2-methylbutanoyl)dihydrolipoyllysine. (S)-2-Methylbutanoyl-CoA + Enzyme N6-(dihydrolipoyl)lysine <=> CoA + [Dihydrolipoyllysine-residue (2-methylpropanoyl)transferase] S-(2-methylbutanoyl)dihydrolipoyllysine (R03174, EC 2.3.1.168). Catalysed by 2-oxoisovalerate dehydrogenase E2 component (dihydrolipoyl transacylase): SEB_01216.
- D-Fructose <=> D-Fructose 6-phosphate. ATP + D-Fructose <=> ADP + D-Fructose 6-phosphate (R00760, EC 2.7.1.4). Catalysed by fructokinase: SEB_01654.
- D-Fructose 1-phosphate <=> Glycerone phosphate. D-Fructose 1-phosphate <=> Glycerone phosphate + D-Glyceraldehyde (R02568, EC 4.1.2.13). Catalysed by fructose-bisphosphate aldolase, class I: SEB_02159; fructose-bisphosphate aldolase, class II: SEB_01734.
- D-Fructose 1-phosphate <=> D-Fructose 1,6-bisphosphate. ATP + D-Fructose 1-phosphate <=> ADP + D-Fructose 1,6-bisphosphate (R13203, EC 2.7.1.56). Catalysed by 1-phosphofructokinase: SEB_00390.
- D-Mannose <=> D-Mannose 6-phosphate. Protein N(pi)-phospho-L-histidine + D-Mannose <=> Protein histidine + D-Mannose 6-phosphate (R02630, EC 2.7.1.191). Catalysed by mannose PTS system EIIBCA component: SEB_02228.
- D-Fructose <=> D-Fructose 1-phosphate. Protein N(pi)-phospho-L-histidine + D-Fructose <=> Protein histidine + D-Fructose 1-phosphate (R03232, EC 2.7.1.202). Catalysed by fructose PTS system EIIBC or EIIC component: SEB_00391.
- alpha-D-Glucose <=> beta-D-Glucose (R01602, EC 5.1.3.3). Catalysed by aldose 1-epimerase: SEB_01924.
- beta-D-Glucose <=> beta-D-Glucose 6-phosphate. ATP + beta-D-Glucose <=> ADP + beta-D-Glucose 6-phosphate (R01600, EC 2.7.1.2). Catalysed by glucokinase: SEB_01253.
- alpha-D-Glucose 6-phosphate <=> alpha-D-Glucose. Protein N(pi)-phospho-L-histidine + D-Glucose <=> Protein histidine + alpha-D-Glucose 6-phosphate (R02738, EC 2.7.1.199). Catalysed by sugar PTS system EIIA component: SEB_01140; glucose PTS system EIICBA or EIICB component: SEB_02107.
- Cytidine <=> Uridine. Cytidine + H2O <=> Uridine + Ammonia (R01878, EC 3.5.4.5). Catalysed by cytidine deaminase: SEB_01275.
- Cytidine <=> Cytosine. Cytidine + Orthophosphate <=> Cytosine + alpha-D-Ribose 1-phosphate (R02296, EC 2.4.2.2). Catalysed by pyrimidine-nucleoside phosphorylase: SEB_01746.
- CMP <=> Cytidine. ATP + Cytidine <=> ADP + CMP (R00513, EC 2.7.1.48). Catalysed by uridine kinase: SEB_01316.
- CMP <=> Cytidine. UTP + Cytidine <=> UDP + CMP (R00516). Catalysed by uridine kinase: SEB_01316.
- CMP <=> Cytidine. GTP + Cytidine <=> GDP + CMP (R00517, EC 2.7.1.48). Catalysed by uridine kinase: SEB_01316.
- CMP <=> Cytidine. dATP + Cytidine <=> dADP + CMP (R01548). Catalysed by uridine kinase: SEB_01316.
- CMP <=> Cytidine. dGTP + Cytidine <=> dGDP + CMP (R02091). Catalysed by uridine kinase: SEB_01316.
- CMP <=> Cytidine. dCTP + Cytidine <=> dCDP + CMP (R02371). Catalysed by uridine kinase: SEB_01316.
- CMP <=> Cytidine. dUTP + Cytidine <=> dUDP + CMP (R02372). Catalysed by uridine kinase: SEB_01316.
- CDP <=> CMP. ATP + CMP <=> ADP + CDP (R00512, EC 2.7.4.25). Catalysed by CMP/dCMP kinase: SEB_01188.
- dUDP <=> dUMP. ATP + dUMP <=> ADP + dUDP (R02098, EC 2.7.4.9). Catalysed by dTMP kinase: SEB_02296.
- dUMP <=> dCMP. dCMP + H2O <=> dUMP + Ammonia (R01663, EC 3.5.4.12). Catalysed by dCMP deaminase: dCMP (SEB_01297).
- dUTP <=> UTP. UTP + Formate <=> dUTP + CO2 + H2O (R11635, EC 1.1.98.6). Catalysed by ribonucleoside-triphosphate reductase (formate): SEB_02174.
- CTP <=> dCTP. CTP + Formate <=> dCTP + CO2 + H2O (R11636, EC 1.1.98.6). Catalysed by ribonucleoside-triphosphate reductase (formate): SEB_02174.
- D-Lysine <=> 6-Amino-2-oxohexanoate. D-Lysine + 2-Oxo acid <=> 6-Amino-2-oxohexanoate + D-Amino acid (R02851, EC 2.6.1.21). Catalysed by D-alanine transaminase: SEB_01446.
- L-Serine <=> Dehydroalanine. L-Serine <=> Dehydroalanine + H2O (R00590, EC 4.3.1.17). Catalysed by L-serine dehydratase: SEB_02087, SEB_02088.
- L-Serine <=> 5,10-Methylenetetrahydromethanopterin. L-Serine + 5,6,7,8-Tetrahydromethanopterin <=> 5,10-Methylenetetrahydromethanopterin + Glycine + H2O (R09099, EC 2.1.2.1). Catalysed by glycine hydroxymethyltransferase: SEB_01722.
- Uroporphyrinogen I <=> Coproporphyrinogen I. Uroporphyrinogen I <=> Coproporphyrinogen I + 4 CO2 (R04972, EC 4.1.1.37). Catalysed by uroporphyrinogen decarboxylase: SEB_01500.
- Heme <=> Heme O. Heme + H2O + trans,trans-Farnesyl diphosphate <=> Heme O + Diphosphate (R07411, EC 2.5.1.141). Catalysed by heme o synthase: SEB_00795.
- Heme O <=> Heme A. Heme O + H2O + 2 Acceptor <=> Heme A + 2 Reduced acceptor (R07412, EC 1.17.99.9). Catalysed by heme a synthase: SEB_00794.
- Hydroxyproline <=> L-1-Pyrroline-3-hydroxy-5-carboxylate. Hydroxyproline + NAD+ <=> L-1-Pyrroline-3-hydroxy-5-carboxylate + NADH + H+ (R03291, EC 1.5.1.2). Catalysed by pyrroline-5-carboxylate reductase: SEB_01207.
- Hydroxyproline <=> L-1-Pyrroline-3-hydroxy-5-carboxylate. Hydroxyproline + NADP+ <=> L-1-Pyrroline-3-hydroxy-5-carboxylate + NADPH + H+ (R03293, EC 1.5.1.2). Catalysed by pyrroline-5-carboxylate reductase: SEB_01207.
- alpha-D-Ribose 1-phosphate <=> D-Ribose 5-phosphate (R01057, EC 5.4.2.2, 5.4.2.7). Catalysed by phosphoglucomutase: SEB_02049; phosphopentomutase: SEB_01745.
- UMP <=> Uracil. UMP + Diphosphate <=> Uracil + 5-Phospho-alpha-D-ribose 1-diphosphate (R00966, EC 2.4.2.9). Catalysed by uracil phosphoribosyltransferase: SEB_01721; pyrimidine operon attenuation protein / uracil phosphoribosyltransferase: SEB_00853.
- UMP <=> Uridine. UTP + Uridine <=> UDP + UMP (R00967). Catalysed by uridine kinase: SEB_01316.
- UMP <=> Uridine. GTP + Uridine <=> GDP + UMP (R00968, EC 2.7.1.48). Catalysed by uridine kinase: SEB_01316.
- UMP <=> Uridine. ITP + Uridine <=> IDP + UMP (R00970). Catalysed by uridine kinase: SEB_01316.
- UMP <=> Uridine. dGTP + Uridine <=> dGDP + UMP (R01880). Catalysed by uridine kinase: SEB_01316.
- UMP <=> Uridine. dTTP + Uridine <=> dTDP + UMP (R02097). Catalysed by uridine kinase: SEB_01316.
- UMP <=> Uridine. dCTP + Uridine <=> dCDP + UMP (R02327). Catalysed by uridine kinase: SEB_01316.
- UMP <=> Uridine. dUTP + Uridine <=> dUDP + UMP (R02332). Catalysed by uridine kinase: SEB_01316.
- Thiamin diphosphate <=> Thiamin monophosphate. Thiamin diphosphate + H2O <=> Thiamin monophosphate + Orthophosphate (R00615, EC 3.6.1.-). Catalysed by ribosome biogenesis GTPase / thiamine phosphate phosphatase: SEB_00876.
- Thiamin diphosphate <=> Thiamin triphosphate. Thiamin diphosphate + ADP <=> Thiamin triphosphate + AMP (R11319, EC 2.7.4.3). Catalysed by adenylate kinase: SEB_01814.
- 1-Phosphatidyl-D-myo-inositol <=> Inositol 1-phosphate. 1-Phosphatidyl-D-myo-inositol + H2O <=> Inositol 1-phosphate + 1,2-Diacyl-sn-glycerol (R03332, EC 3.1.4.3). Catalysed by phospholipase C: SEB_00009.
- Inositol 1-phosphate <=> myo-Inositol. Inositol 1-phosphate + H2O <=> myo-Inositol + Orthophosphate (R01185, EC 3.1.3.25). Catalysed by myo-inositol-1(or 4)-monophosphatase: SEB_00781.
- Links Menaquinol and Menaquinone. 2 Menaquinol + Oxygen + n H+ <=> 2 Menaquinone + 2 H2O + n H+ (R09492, EC 7.1.1.5). Catalysed by cytochrome aa3-600 menaquinol oxidase subunit II: SEB_00735; cytochrome aa3-600 menaquinol oxidase subunit I: SEB_00734; cytochrome aa3-600 menaquinol oxidase subunit III: SEB_00733; cytochrome aa3-600 menaquinol oxidase subunit IV: SEB_00732.
- 2-Polyprenyl-6-methoxy-1,4-benzoquinone <=> 2-Polyprenyl-3-methyl-6-methoxy-1,4-benzoquinone. 2-Polyprenyl-6-methoxy-1,4-benzoquinone + S-Adenosyl-L-methionine <=> 2-Polyprenyl-3-methyl-6-methoxy-1,4-benzoquinone + S-Adenosyl-L-homocysteine (R08774). Catalysed by demethylmenaquinone methyltransferase / 2-methoxy-6-polyprenyl-1,4-benzoquinol methylase: SEB_01182.
- Links Ubiquinol and Ubiquinone. 2 Ubiquinol + Oxygen + 4 H+ <=> 2 Ubiquinone + 2 H2O + 4 H+ (R11325, EC 7.1.1.7). Catalysed by cytochrome bd ubiquinol oxidase subunit I: SEB_00760; cytochrome bd ubiquinol oxidase subunit II: SEB_00761.
- L-Homocysteine <=> Hydrogen sulfide. L-Homocysteine + H2O <=> Hydrogen sulfide + Ammonia + 2-Oxobutanoate (R01283, EC 4.4.1.2). Catalysed by cystathionine gamma-lyase / homocysteine desulfhydrase: SEB_02318.
- UDP-N-acetylmuramoyl-L-alanyl-gamma-D-glutamyl-meso-2,6-diaminopimelate <=> UDP-N-acetylmuramoyl-L-alanyl-D-glutamyl-6-carboxy-L-lysyl-D-alanyl-D-alanine. ATP + UDP-N-acetylmuramoyl-L-alanyl-gamma-D-glutamyl-meso-2,6-diaminopimelate + D-Alanyl-D-alanine <=> ADP + Orthophosphate + UDP-N-acetylmuramoyl-L-alanyl-D-glutamyl-6-carboxy-L-lysyl-D-alanyl-D-alanine (R04617, EC 6.3.2.10). Catalysed by UDP-N-acetylmuramoyl-tripeptide--D-alanyl-D-alanine ligase: SEB_01692.
- UDP-N-acetylmuramoyl-L-alanyl-D-glutamyl-6-carboxy-L-lysyl-D-alanyl-D-alanine <=> Undecaprenyl-diphospho-N-acetylmuramoyl-L-alanyl-D-glutamyl-meso-2,6-diaminopimeloyl-D-alanyl-D-alanine. UDP-N-acetylmuramoyl-L-alanyl-D-glutamyl-6-carboxy-L-lysyl-D-alanyl-D-alanine + di-trans,poly-cis-Undecaprenyl phosphate <=> UMP + Undecaprenyl-diphospho-N-acetylmuramoyl-L-alanyl-D-glutamyl-meso-2,6-diaminopimeloyl-D-alanyl-D-alanine (R05630, EC 2.7.8.13). Catalysed by phospho-N-acetylmuramoyl-pentapeptide-transferase: SEB_00836.
- Undecaprenyl-diphospho-N-acetylmuramoyl-L-alanyl-D-glutamyl-meso-2,6-diaminopimeloyl-D-alanyl-D-alanine <=> Undecaprenyl-diphospho-N-acetylmuramoyl-(N-acetylglucosamine)-L-alanyl-D-glutamyl-meso-2,6-diaminopimeloyl-D-alanyl-D-alanine. Undecaprenyl-diphospho-N-acetylmuramoyl-L-alanyl-D-glutamyl-meso-2,6-diaminopimeloyl-D-alanyl-D-alanine + UDP-N-acetyl-alpha-D-glucosamine <=> Undecaprenyl-diphospho-N-acetylmuramoyl-(N-acetylglucosamine)-L-alanyl-D-glutamyl-meso-2,6-diaminopimeloyl-D-alanyl-D-alanine + UDP (R05032, EC 2.4.1.227). Catalysed by UDP-N-acetylglucosamine--N-acetylmuramyl-(pentapeptide) pyrophosphoryl-undecaprenol N-acetylglucosamine transferase: SEB_01136.
- Sucrose <=> D-Glucose + D-Fructose. Sucrose + H2O <=> D-Fructose + D-Glucose (R00801, EC 3.2.1.20, 3.2.1.26). Catalysed by alpha-glucosidase: SEB_01211; beta-fructofuranosidase: SEB_01655.
- D-Glucuronolactone <=> D-Glucarate. D-Glucuronolactone + NAD+ + 2 H2O <=> D-Glucarate + NADH + H+ (R02957, EC 1.2.1.3). Catalysed by aldehyde dehydrogenase (NAD+): SEB_01731, SEB_02077.
- O-Succinyl-L-homoserine <=> 2-Oxobutanoate. O-Succinyl-L-homoserine + H2O <=> 2-Oxobutanoate + Succinate + Ammonia (R00999, EC 2.5.1.48). Catalysed by cystathionine gamma-synthase: SEB_02374.
- O-Succinyl-L-homoserine <=> L-Homocysteine. O-Succinyl-L-homoserine + Hydrogen sulfide <=> L-Homocysteine + Succinate (R01288, EC 2.5.1.48). Catalysed by cystathionine gamma-synthase: SEB_02374.
- Indole-3-acetaldehyde <=> Indole-3-acetate. Indole-3-acetaldehyde + NAD+ + H2O <=> Indole-3-acetate + NADH + H+ (R02678, EC 1.2.1.3). Catalysed by aldehyde dehydrogenase (NAD+): SEB_01731, SEB_02077.
- 3-Hydroxyanthranilate <=> Cinnavalininate. 2 3-Hydroxyanthranilate + 4 Oxygen <=> Cinnavalininate + 2 Superoxide + 2 Hydrogen peroxide + 2 H+ (R02670, EC 1.11.1.6). Catalysed by catalase: SEB_01040.
- Nicotinate D-ribonucleotide <=> Nicotinate. Nicotinate D-ribonucleotide + Diphosphate + ADP + Orthophosphate <=> Nicotinate + 5-Phospho-alpha-D-ribose 1-diphosphate + ATP + H2O + H+ (R01724, EC 6.3.4.21). Catalysed by nicotinate phosphoribosyltransferase: SEB_01583.
- Nicotinate D-ribonucleoside <=> Nicotinate. Nicotinate D-ribonucleoside + Orthophosphate <=> Nicotinate + alpha-D-Ribose 1-phosphate + H+ (R02295, EC 2.4.2.1). Catalysed by purine-nucleoside phosphorylase: SEB_01748.
- NAD+ <=> NADP+. ATP + NAD+ <=> ADP + NADP+ (R00104, EC 2.7.1.23). Catalysed by NAD+ kinase: SEB_00675.
- NAD+ <=> Nicotinamide. NAD+ + Histone N6-acetyl-L-lysine + H2O <=> Nicotinamide + Histone-L-lysine + O-Acetyl-ADP-ribose + H+ (R10633, EC 2.3.1.286). Catalysed by NAD-dependent protein deacetylase/lipoamidase: SEB_01797.
- NAD+ <=> Nicotinamide. NAD+ + Protein N6-acetyl-L-lysine + H2O <=> Nicotinamide + Protein lysine + O-Acetyl-ADP-ribose + H+ (R10634, EC 2.3.1.286). Catalysed by NAD-dependent protein deacetylase/lipoamidase: SEB_01797.
- dGDP <=> dGTP. dGTP + Pyruvate <=> dGDP + Phosphoenolpyruvate (R01858, EC 2.7.1.40). Catalysed by pyruvate kinase: SEB_01397.
- dGDP <=> dGMP. ATP + dGMP <=> ADP + dGDP (R02090, EC 2.7.4.8). Catalysed by guanylate kinase: SEB_00865.
- dCDP <=> dCMP. ATP + dCMP <=> ADP + dCDP (R01665, EC 2.7.4.25). Catalysed by CMP/dCMP kinase: SEB_01188.
- Links Enzyme N6-(lipoyl)lysine + 4-Methyl-2-oxopentanoate and [Dihydrolipoyllysine-residue (2-methylpropanoyl)transferase] S-(3-methylbutanoyl)dihydrolipoyllysine. 4-Methyl-2-oxopentanoate + Enzyme N6-(lipoyl)lysine <=> [Dihydrolipoyllysine-residue (2-methylpropanoyl)transferase] S-(3-methylbutanoyl)dihydrolipoyllysine + CO2 (R01702, EC 1.2.4.4). Catalysed by 2-oxoisovalerate dehydrogenase E1 component subunit alpha: SEB_01218; 2-oxoisovalerate dehydrogenase E1 component subunit beta: SEB_01217.
- L-Alanine <=> Pyruvate. L-Alanine + NAD+ + H2O <=> Pyruvate + Ammonia + NADH + H+ (R00396, EC 1.4.1.1). Catalysed by alanine dehydrogenase: SEB_01408.
- L-Alanine <=> D-Alanine (R00401, EC 5.1.1.1). Catalysed by alanine racemase: SEB_01106, SEB_01686.
- 2,3-Dihydroxytoluene <=> 2-Hydroxy-6-keto-2,4-heptadienoate. 2,3-Dihydroxytoluene + Oxygen <=> 2-Hydroxy-6-keto-2,4-heptadienoate (R04089, EC 1.13.11.2). Catalysed by catechol 2,3-dioxygenase: SEB_00848, SEB_02076.
- L-Citrulline <=> L-Arginine. L-Arginine + H2O <=> L-Citrulline + Ammonia (R00552, EC 3.5.3.6). Catalysed by arginine deiminase: SEB_02218.
- N(omega)-Hydroxyarginine <=> Nitric oxide. 2 N(omega)-Hydroxyarginine + Reduced flavodoxin + 2 Oxygen <=> 2 L-Citrulline + 2 Nitric oxide + Oxidized flavodoxin + 2 H2O (R11713, EC 1.14.14.47). Catalysed by nitric-oxide synthase, bacterial: SEB_01584.
- D-Arginine <=> 5-Guanidino-2-oxopentanoate. D-Arginine + 2-Oxo acid <=> 5-Guanidino-2-oxopentanoate + D-Amino acid (R02924, EC 2.6.1.21). Catalysed by D-alanine transaminase: SEB_01446.
- L-Arginine <=> N(omega)-Hydroxyarginine. 2 L-Arginine + 2 Reduced flavodoxin + 2 Oxygen <=> 2 N(omega)-Hydroxyarginine + 2 Oxidized flavodoxin + 2 H2O (R11712, EC 1.14.14.47). Catalysed by nitric-oxide synthase, bacterial: SEB_01584.
- L-Citrulline <=> L-Arginine. 2 L-Arginine + 3 Reduced flavodoxin + 4 Oxygen <=> 2 L-Citrulline + 2 Nitric oxide + 3 Oxidized flavodoxin + 4 H2O (R11711, EC 1.14.14.47). Catalysed by nitric-oxide synthase, bacterial: SEB_01584.
- Indole <=> L-Tryptophan. L-Serine + Indole <=> L-Tryptophan + H2O (R00674, EC 4.2.1.20). Catalysed by tryptophan synthase alpha chain: SEB_01080; tryptophan synthase beta chain: SEB_01079.
- Pyridoxamine phosphate <=> Pyridoxamine. ATP + Pyridoxamine <=> ADP + Pyridoxamine phosphate (R02493, EC 2.7.1.35). Catalysed by pyridoxine kinase: SEB_00270.
- D-Glucono-1,5-lactone <=> beta-D-Glucose. beta-D-Glucose + NAD+ <=> D-Glucono-1,5-lactone + NADH + H+ (R01520, EC 1.1.1.47). Catalysed by glucose 1-dehydrogenase: SEB_01841.
- D-Glucono-1,5-lactone <=> beta-D-Glucose. beta-D-Glucose + NADP+ <=> D-Glucono-1,5-lactone + NADPH + H+ (R01521, EC 1.1.1.47). Catalysed by glucose 1-dehydrogenase: SEB_01841.
- D-Gluconic acid <=> 6-Phospho-D-gluconate. ATP + D-Gluconic acid <=> ADP + 6-Phospho-D-gluconate (R01737, EC 2.7.1.12). Catalysed by gluconokinase: SEB_02052.
- O-Phospho-L-serine <=> L-Cysteine. O-Phospho-L-serine + Hydrogen sulfide <=> L-Cysteine + Orthophosphate (R07274, EC 2.5.1.47). Catalysed by cysteine synthase: SEB_02265.
- Thiamine <=> 5-(2-Hydroxyethyl)-4-methylthiazole + 4-Amino-5-hydroxymethyl-2-methylpyrimidine. Thiamine + H2O <=> 4-Amino-5-hydroxymethyl-2-methylpyrimidine + 5-(2-Hydroxyethyl)-4-methylthiazole + H+ (R02133, EC 3.5.99.2). Catalysed by thiaminase (transcriptional activator TenA): SEB_01704.
- N-Formyl-4-amino-5-aminomethyl-2-methylpyrimidine <=> 4-Amino-5-aminomethyl-2-methylpyrimidine. N-Formyl-4-amino-5-aminomethyl-2-methylpyrimidine + H2O <=> 4-Amino-5-aminomethyl-2-methylpyrimidine + Formate (R11313, EC 3.5.1.-). Catalysed by formylaminopyrimidine deformylase: SEB_02042.
- 4-Amino-5-aminomethyl-2-methylpyrimidine <=> 4-Amino-5-hydroxymethyl-2-methylpyrimidine. 4-Amino-5-aminomethyl-2-methylpyrimidine + H2O <=> 4-Amino-5-hydroxymethyl-2-methylpyrimidine + Ammonia (R09993, EC 3.5.99.2). Catalysed by thiaminase (transcriptional activator TenA): SEB_01704.
- Thymine <=> Thymidine. Thymidine + Orthophosphate <=> Thymine + 2-Deoxy-D-ribose 1-phosphate (R01570, EC 2.4.2.2). Catalysed by pyrimidine-nucleoside phosphorylase: SEB_01746.
- Thymidine <=> dTMP. ATP + Thymidine <=> ADP + dTMP (R01567, EC 2.7.1.21). Catalysed by thymidine kinase: SEB_01728.
- 7,8-Diaminononanoate <=> 8-Amino-7-(carboxyamino)nonanoate. 7,8-Diaminononanoate + CO2 <=> 8-Amino-7-(carboxyamino)nonanoate (R12933, EC 6.3.3.3). Catalysed by dethiobiotin synthetase: SEB_00110.
- Biotin <=> Biotinyl-5'-AMP. ATP + Biotin <=> Diphosphate + Biotinyl-5'-AMP (R01074, EC 6.3.4.15). Catalysed by BirA family transcriptional regulator, biotin operon repressor / biotin---[acetyl-CoA-carboxylase] ligase: SEB_01169.
- Biotinyl-5'-AMP <=> Holo-[carboxylase]. Biotinyl-5'-AMP + Apo-[carboxylase] <=> AMP + Holo-[carboxylase] (R05145, EC 6.3.4.15). Catalysed by BirA family transcriptional regulator, biotin operon repressor / biotin---[acetyl-CoA-carboxylase] ligase: SEB_01169.
- Urea <=> HCO3-. Urea + 2 H2O <=> HCO3- + 2 Ammonia (R13420, EC 3.5.1.5). Catalysed by urease subunit alpha: SEB_01875; urease subunit beta: SEB_01874; urease subunit gamma: SEB_01873.
- Maltose <=> D-Glucose. Maltose + H2O <=> 2 D-Glucose (R00028, EC 3.2.1.20). Catalysed by alpha-glucosidase: SEB_01211.
- Tetrahydrobiopterin <=> 7,8-Dihydrobiopterin. Tetrahydrobiopterin + NADP+ <=> 7,8-Dihydrobiopterin + NADPH + H+ (R11765, EC 1.5.1.3). Catalysed by dihydrofolate reductase: SEB_01144.
- Reduced FMN <=> FMN. Reduced FMN + NADP+ <=> FMN + NADPH + H+ (R05706, EC 1.5.1.38). Catalysed by FMN reductase (NADPH): SEB_02354.
- L-Ribulose 5-phosphate <=> L-Ribulose. ATP + L-Ribulose <=> ADP + L-Ribulose 5-phosphate (R02439, EC 2.7.1.16). Catalysed by L-ribulokinase: SEB_01925.
- Molybdoenzyme molybdenum cofactor <=> Guanylyl molybdenum cofactor. Molybdoenzyme molybdenum cofactor + GTP <=> Guanylyl molybdenum cofactor + Diphosphate (R11581, EC 2.7.7.77). Catalysed by molybdenum cofactor guanylyltransferase: SEB_01855.
- 5-Oxoproline <=> L-Glutamate. ATP + 5-Oxoproline + 2 H2O <=> ADP + Orthophosphate + L-Glutamate (R00251, EC 3.5.2.9). Catalysed by 5-oxoprolinase (ATP-hydrolysing) subunit A: SEB_01309.
- Propanoate <=> Propanoyl-CoA. ATP + Propanoate + CoA <=> AMP + Diphosphate + Propanoyl-CoA (R00925, EC 6.2.1.1). Catalysed by acetyl-CoA synthetase: SEB_02164.
- Propanoate <=> Propanoyl phosphate. ATP + Propanoate <=> ADP + Propanoyl phosphate (R01353, EC 2.7.2.1). Catalysed by acetate kinase: SEB_01411.
- Propanoate <=> Acrylic acid. Propanoate + NAD+ <=> Acrylic acid + NADH + H+ (R13136, EC 1.3.1.125). Catalysed by acrylate reductase: SEB_00124.
- D-Tagatose 6-phosphate <=> D-Tagatose 1,6-bisphosphate. D-Tagatose 6-phosphate + ATP <=> D-Tagatose 1,6-bisphosphate + ADP (R03236, EC 2.7.1.11, 2.7.1.144). Catalysed by 6-phosphofructokinase 1: SEB_01398; tagatose 6-phosphate kinase: SEB_01793.
- D-Tagatose 1,6-bisphosphate <=> D-Glyceraldehyde 3-phosphate. D-Tagatose 1,6-bisphosphate <=> Glycerone phosphate + D-Glyceraldehyde 3-phosphate (R01069, EC 4.1.2.40). Catalysed by tagatose 1,6-diphosphate aldolase: SEB_01792.
- D-Tagatose 6-phosphate <=> D-Tagatose 1,6-bisphosphate. CTP + D-Tagatose 6-phosphate <=> CDP + D-Tagatose 1,6-bisphosphate (R03237, EC 2.7.1.11). Catalysed by 6-phosphofructokinase 1: SEB_01398.
- D-Tagatose 6-phosphate <=> D-Tagatose 1,6-bisphosphate. UTP + D-Tagatose 6-phosphate <=> UDP + D-Tagatose 1,6-bisphosphate (R03238, EC 2.7.1.11). Catalysed by 6-phosphofructokinase 1: SEB_01398.
- D-Tagatose 6-phosphate <=> D-Tagatose 1,6-bisphosphate. ITP + D-Tagatose 6-phosphate <=> IDP + D-Tagatose 1,6-bisphosphate (R03239, EC 2.7.1.11). Catalysed by 6-phosphofructokinase 1: SEB_01398.
- myo-Inositol 4-phosphate <=> myo-Inositol. myo-Inositol 4-phosphate + H2O <=> myo-Inositol + Orthophosphate (R01186, EC 3.1.3.25). Catalysed by myo-inositol-1(or 4)-monophosphatase: SEB_00781.
- Glycerone <=> Glycerone phosphate. Phosphoenolpyruvate + Glycerone <=> Pyruvate + Glycerone phosphate (R01012, EC 2.7.1.121). Catalysed by phosphoenolpyruvate---glycerone phosphotransferase subunit DhaK: SEB_00161; phosphoenolpyruvate---glycerone phosphotransferase subunit DhaL: SEB_00162; phosphoenolpyruvate---glycerone phosphotransferase subunit DhaM: Phosphoenolpyruvate-dihydroxya (SEB_00163).
- Glycerone <=> Glycerol. Glycerol + NAD+ <=> Glycerone + NADH + H+ (R01034, EC 1.1.1.6). Catalysed by glycerol dehydrogenase: SEB_00160.
- 4-Aminobutyraldehyde <=> 4-Aminobutanoate. 4-Aminobutyraldehyde + NADP+ + H2O <=> 4-Aminobutanoate + NADPH + H+ (R01986, EC 1.2.1.3). Catalysed by aldehyde dehydrogenase (NAD+): SEB_01731, SEB_02077.
- 4-Aminobutyraldehyde <=> 4-Aminobutanoate. 4-Aminobutyraldehyde + NAD+ + H2O <=> 4-Aminobutanoate + NADH + H+ (R02549, EC 1.2.1.3). Catalysed by aldehyde dehydrogenase (NAD+): SEB_01731, SEB_02077.
- Putrescine <=> N-Acetylputrescine. Acetyl-CoA + Putrescine <=> CoA + N-Acetylputrescine (R01154, EC 2.3.1.57). Catalysed by diamine N-acetyltransferase: SEB_02298.
- 3,4-Dihydroxymandelaldehyde <=> 3,4-Dihydroxyphenylethyleneglycol. 3,4-Dihydroxyphenylethyleneglycol + NAD+ <=> 3,4-Dihydroxymandelaldehyde + NADH + H+ (R04880, EC 1.1.1.1). Catalysed by acetaldehyde dehydrogenase / alcohol dehydrogenase: Alcohol dehydrogenase; alcohol dehydrogenase, propanol-preferring: SEB_00297.
